adenosylcobalamin salvage from cobalamin in an organism or community that the file does not name
Subsystem of IAI1 (PaulineGHG/aucomana), a genome-scale metabolic model of an organism or community that the file does not name. It holds 5 reactions and 2 genes.

reaction | equation | compartment | EC | gene rule | PMID
COBALADENOSYLTRANS-RXN: cob(I)alamin adenolsyltransferase/cobinamide ATP-dependent adenolsyltransferase | cob(I)alamin-[corrinoid adenosyltranferase] + ATP -> adenosylcob(III)alamin-[corrinoid adenosyltranferase] + triphosphate | cytosol | - | (ECIAI1_1288) or (ECIAI1_2507) | -
RXN-19366: cob(I)alamin adenolsyltransferase/cobinamide ATP-dependent adenolsyltransferase | adenosylcob(III)alamin-[corrinoid adenosyltranferase] -> adenosylcobalamin + a | cytosol | - | (ECIAI1_1288) or (ECIAI1_2507) | -
RXN-19340: putative cobalamin adenosyltransferase in ethanolamine utilization | cob(II)alamin + a -> cob(II)alamin-[corrinoid adenosyltranferase] | cytosol | - | (ECIAI1_1288) or (ECIAI1_2507) | -
RXN-19334 | 2 cob(II)alamin-[corrinoid adenosyltranferase] + a [reduced flavoprotein] -> 2 cob(I)alamin-[corrinoid adenosyltranferase] + an [oxidized flavoprotein] + 2 H+ | cytosol | - | - | -
RXN-19341 | 2 cob(I)alamin + an [oxidized flavoprotein] + 2 H+ -> 2 cob(II)alamin + a [reduced flavoprotein] | cytosol | - | - | -